Phenylpropanoid biosynthesis in Escherichia coli 2866350
Subsystem of AGORA2 Escherichia coli 2866350, a genome-scale metabolic model of Escherichia coli 2866350, version 2.01. It holds 4 reactions and 2 genes.

reaction | equation | compartment | EC | gene rule | PMID
Coniferyl aldehyde:NADP oxidoreductase | Coniferaldehyde + H2O + NADP+ <=> Ferulate + 2 H+ + NADPH | cytosol | - | WP_000173200.1 or EC2866350_RS08275 | -
Coniferyl aldehyde:NAD oxidoreductase | Coniferaldehyde + H2O + NAD+ <=> Ferulate + 2 H+ + NADH | cytosol | - | EC2866350_RS08275 or WP_000173200.1 | -
sinapoyl aldehyde:NADP oxidoreductase | H2O + NADP+ + Sinapaldehyde <=> 2 H+ + NADPH + Sinapate | cytosol | - | WP_000173200.1 or EC2866350_RS08275 | -
sinapoyl aldehyde:NAD oxidoreductase | H2O + NAD+ + Sinapaldehyde <=> 2 H+ + NADH + Sinapate | cytosol | - | WP_000173200.1 or EC2866350_RS08275 | -

Genes: WP_000173200.1, EC2866350_RS08275